Published model iNJ661: Central Metabolism
Organism: Mycobacterium tuberculosis H37Rv
1 reaction and 1 gene.
The model file names no subsystems; reactions are grouped by the subsystem or pathway that their identifiers have in BiGG, VMH, KEGG or MetaCyc, so a group may be only a fragment of its pathway.

- ATP + Phosphate + Pyruvate -> AMP + H+ + Phosphoenolpyruvate + Diphosphate in the cytosol. Pyruvate,phosphate dikinase. (EC 2.7.9.1), encoded by ppdK.